A KEGG organism pathway
Organism: Aeromonas veronii TH0426 (Prokaryotes > Bacteria > other Gammaproteobacteria > Aeromonas)
Derived from the reference map by orthology, which does not show that the pathway is active here.

Reaction sequence 1 (genes listed for only part of it):
1) D-Glucose 1-phosphate => UDP-glucose. UTP + D-Glucose 1-phosphate <=> Diphosphate + UDP-glucose (R00289, EC 2.7.7.9). Catalysed by UTP--glucose-1-phosphate uridylyltransferase: AMS64_19585.
2) UDP-glucose => Amylose. Reaction R00292. No gene is listed for this step.
3) From the substrate of step 1: D-Glucose 1-phosphate => ADP-glucose. ATP + D-Glucose 1-phosphate <=> Diphosphate + ADP-glucose (R00948, EC 2.7.7.27). Catalysed by glucose-1-phosphate adenylyltransferase: glgC (AMS64_11070), glgC (AMS64_20755), glgC (AMS64_15275).
4) ADP-glucose => Amylose. ADP-glucose + Amylose <=> ADP + Amylose (R02421, EC 2.4.1.21). Catalysed by starch synthase: AMS64_20760.
5) Amylose <=> Starch (R02110, EC 2.4.1.18). Catalysed by 1,4-alpha-glucan branching enzyme: AMS64_04640.

Reaction sequence 2:
1) Starch => D-Glucose 1-phosphate. Starch + Orthophosphate <=> Amylose + D-Glucose 1-phosphate (R02111, EC 2.4.1.1). Catalysed by glycogen phosphorylase: AMS64_08155; 4-alpha-glucanotransferase: AMS64_04645; pullulanase: AMS64_20505.
2) D-Glucose 1-phosphate <=> D-Glucose 6-phosphate (R08639, EC 5.4.2.2). Catalysed by phosphoglucomutase: AMS64_16065.

Further reactions:
- Starch => Maltodextrin. Starch + n H2O <=> (n+1) Maltodextrin (R11261, EC 3.2.1.68). Catalysed by isoamylase: AMS64_04635, AMS64_08440.
- D-Glucose => D-Glucose 6-phosphate. ATP + D-Glucose <=> ADP + D-Glucose 6-phosphate (R00299, EC 2.7.1.2). Catalysed by glucokinase: glk (AMS64_07255).
- D-Glucose 6-phosphate <=> D-Fructose 6-phosphate (R00771, EC 5.3.1.9). Catalysed by glucose-6-phosphate isomerase: pgi (AMS64_01015); glucose-6-phosphate isomerase, archaeal: AMS64_09215.
- alpha,alpha'-Trehalose 6-phosphate => D-Glucose + D-Glucose 6-phosphate. H2O + alpha,alpha'-Trehalose 6-phosphate <=> D-Glucose + D-Glucose 6-phosphate (R00837, EC 3.2.1.93). Catalysed by trehalose-6-phosphate hydrolase: AMS64_03655.
- alpha,alpha-Trehalose => alpha,alpha'-Trehalose 6-phosphate. alpha,alpha-Trehalose + Protein N(pi)-phospho-L-histidine <=> alpha,alpha'-Trehalose 6-phosphate + Protein histidine (R02780, EC 2.7.1.201). Catalysed by sugar PTS system EIIA component: AMS64_17165; trehalose PTS system EIIBC or EIIBCA component: AMS64_03650.
- 6-Phospho-beta-D-glucosyl-(1,4)-D-glucose => D-Glucose 6-phosphate + D-Glucose. 6-Phospho-beta-D-glucosyl-(1,4)-D-glucose + H2O <=> D-Glucose + D-Glucose 6-phosphate (R00839, EC 3.2.1.86). Catalysed by 6-phospho-beta-glucosidase: AMS64_08115.
- Starch <=> Dextrin + Maltose (R02112, EC 3.2.1.1, 3.2.1.133). Catalysed by alpha-amylase: AMS64_09295, AMS64_17695; cyclomaltodextrinase / maltogenic alpha-amylase / neopullulanase: AMS64_03765.
- Maltose => D-Glucose. Maltose + H2O <=> 2 D-Glucose (R00028, EC 3.2.1.20). Catalysed by alpha-glucosidase: AMS64_01640.
- Maltose => Maltose 6'-phosphate. Protein N(pi)-phospho-L-histidine + Maltose <=> Protein histidine + Maltose 6'-phosphate (R04111, EC 2.7.1.208). Catalysed by sugar PTS system EIIA component: AMS64_17165; maltose/glucose PTS system EIICB component: AMS64_07645.
- Maltose => D-Glucose + Amylose. Amylose + n D-Glucose <=> n Maltose (R05196, EC 2.4.1.25). Catalysed by 4-alpha-glucanotransferase: AMS64_04645.
- Cyclomaltodextrin => Maltodextrin. Cyclomaltodextrin + H2O <=> Maltodextrin (R03122, EC 3.2.1.54). Catalysed by cyclomaltodextrinase / maltogenic alpha-amylase / neopullulanase: AMS64_03765.
- Maltodextrin => Maltose. Maltodextrin + H2O <=> Maltose (R11262, EC 3.2.1.1, 3.2.1.133). Catalysed by alpha-amylase: AMS64_09295, AMS64_17695; cyclomaltodextrinase / maltogenic alpha-amylase / neopullulanase: AMS64_03765.
- Sucrose => D-Glucose + D-Fructose. Sucrose + H2O <=> D-Fructose + D-Glucose (R00801, EC 3.2.1.20, 3.2.1.26). Catalysed by alpha-glucosidase: AMS64_01640; beta-fructofuranosidase: AMS64_16475.
- D-Fructose => D-Fructose 6-phosphate. ATP + D-Fructose <=> ADP + D-Fructose 6-phosphate (R00760, EC 2.7.1.4). Catalysed by fructokinase: AMS64_16485, AMS64_05370.
- Sucrose => Sucrose 6-phosphate. Sucrose + Protein N(pi)-phospho-L-histidine <=> Sucrose 6-phosphate + Protein histidine (R00811, EC 2.7.1.211). Catalysed by sucrose PTS system EIIBCA or EIIBC component: AMS64_16480.
- Sucrose 6-phosphate => D-Fructose + D-Glucose 6-phosphate. Sucrose 6-phosphate + H2O <=> D-Fructose + D-Glucose 6-phosphate (R03921, EC 3.2.1.26). Catalysed by beta-fructofuranosidase: AMS64_16475.

Compounds on the reference map, across all species:
UDP-glucose; D-Glucose; D-Fructose 6-phosphate; Sucrose; D-Glucose 6-phosphate; D-Fructose; D-Glucose 1-phosphate; Cellobiose; Maltose; Isomaltose; Starch; Dextran; GDP-glucose; ADP-glucose; CDP-glucose; beta-D-Glucose 1-phosphate; alpha,alpha'-Trehalose 6-phosphate; Amylose; Dextrin; Cellulose; beta-D-Glucoside; 1,3-beta-D-Glucan; Cyclomaltodextrin; alpha,alpha-Trehalose; alpha-D-Glucose 1,6-bisphosphate; Levanbiose; Cellodextrin; Maltodextrin; Sucrose 6'-phosphate; Maltose 6'-phosphate; (2,1-beta-D-Fructosyl)n; 6-Phospho-beta-D-glucosyl-(1,4)-D-glucose; 3-Ketosucrose; Levan; 1-alpha-D-[(1->4)-alpha-D-Glucosyl](n-1)-alpha-D-glucopyranoside; Sucrose 6-phosphate; alpha-Maltose 1-phosphate

Name of this pathway: Starch and sucrose metabolism - Aeromonas veronii TH0426
KEGG pathway avo00500
Class: Metabolism > Carbohydrate metabolism

Modules complete in this genome:
- Glycogen degradation, glycogen => glucose-6P (M00855)
- Glycogen biosynthesis, glucose-1P => glycogen/starch (M00854)

Related pathways:
- Glycolysis / Gluconeogenesis; Amino sugar and nucleotide sugar metabolism
